Branched-Chain Amino Acid Biosynthesis in Neisseria gonorrhoeae FA 1090
Subsystem of Neisseria gonorrhoeae FA 1090 SEED model (ModelSEED/ProjectNotebooks), a genome-scale metabolic model of Neisseria gonorrhoeae FA 1090. It holds 13 reactions and 9 genes.

1. 3-Isopropylmalate:NAD+ oxidoreductase (rxn03062), EC 1.1.1.85
   NAD + 3-Isopropylmalate ⇌ NADH + H+ + 2-isopropyl-3-oxosuccinate  (cytosol)
   Genes: peg.618

2. (R)-2,3-Dihydroxy-3-methylpentanoate:NADP+ oxidoreductase (rxn03435), EC 1.1.1.86
   NADP + 2,3-Dihydroxy-3-methylvalerate ⇌ NADPH + H+ + (R)-3-Hydroxy-3-methyl-2-oxopentanoate  (cytosol)
   Genes: peg.1092

3. (S)-2-Aceto-2-hydroxybutanoate:NADP+ oxidoreductase (isomerizing) (rxn03436), EC 1.1.1.86
   2-Aceto-2-hydroxybutanoate ⇌ (R)-3-Hydroxy-3-methyl-2-oxopentanoate  (cytosol)
   Genes: peg.1092

4. 2-Acetolactate methylmutase (rxn02187), EC 5.4.99.3
   ALCTT ⇌ 2-Oxo-3-hydroxyisovalerate  (cytosol)
   Genes: peg.1092

5. (R)-2,3-Dihydroxy-3-methylbutanoate:NADP+ oxidoreductase (rxn03068), EC 1.1.1.86
   NADP + 2,3-Dihydroxy-isovalerate ⇌ NADPH + H+ + 2-Oxo-3-hydroxyisovalerate  (cytosol)
   Genes: peg.1092

6. L-threonine ammonia-lyase (rxn00737), EC 4.3.1.19
   L-Threonine → NH3 + 2-Oxobutyrate  (cytosol)
   Genes: peg.925

7. (S)-2-Aceto-2-hydroxybutanoate pyruvate-lyase (carboxylating) (rxn03194), EC 2.2.1.6
   2-Oxobutyrate + 2-Hydroxyethyl-ThPP ⇌ TPP + 2-Aceto-2-hydroxybutanoate  (cytosol)
   Genes: peg.1297 and peg.1298

8. 2-Acetolactate pyruvate-lyase (carboxylating) (rxn02185), EC 2.2.1.6
   TPP + ALCTT ⇌ Pyruvate + 2-Hydroxyethyl-ThPP  (cytosol)
   Genes: peg.1297 and peg.1298

9. 3-Isopropylmalate hydro-lyase (rxn02811), EC 4.2.1.33
   3-Isopropylmalate ⇌ H2O + 2-Isopropylmaleate  (cytosol)
   Genes: peg.621 and peg.623

10. 2-Isopropylmalate hydro-lyase (rxn02789), EC 4.2.1.33
   2-Isopropylmalate ⇌ H2O + 2-Isopropylmaleate  (cytosol)
   Genes: peg.621 and peg.623

11. 2,3-Dihydroxy-3-methylbutanoate hydro-lyase (rxn00898), EC 4.2.1.9
   2,3-Dihydroxy-isovalerate → H2O + 3-Methyl-2-oxobutanoate  (cytosol)
   Genes: peg.53

12. 3-Carboxy-3-hydroxy-4-methylpentanoate 3-methyl-2-oxobutanoate-lyase (rxn00902), EC 2.3.3.13
   H2O + Acetyl-CoA + 3-Methyl-2-oxobutanoate → CoA + H+ + 2-Isopropylmalate  (cytosol)
   Genes: peg.180

13. (R)-2,3-Dihydroxy-3-methylpentanoate hydro-lyase (rxn03437), EC 4.2.1.9
   2,3-Dihydroxy-3-methylvalerate → H2O + 3MOP  (cytosol)
   Genes: peg.53